1307442.5 (emmamglass/Bacterial_Pathogens_GENRE_Database): Inositol phosphate metabolism
Organism: Fusobacterium hwasookii ChDC F174
3 reactions and 1 gene.
The model file names no subsystems; reactions are grouped by the subsystem or pathway that their identifiers have in BiGG, VMH, KEGG or MetaCyc, so a group may be only a fragment of its pathway.
The model names genes by KEGG entries, such as far:ABE41_017515. These are probably homologs, not this organism's own genes.

1. D-Chiro-Inositol:Nad+ Oxidoreductase (rxn16798_c), EC 1.1.1.18, 1.1.1.369
   (+)-chiro-inositol + NAD <=> (2R,3R,4S,5S,6R)-2,3,4,5,6-pentahydroxycyclohexanone + NADH + H+  (cytosol)
   Genes: far:ABE41_017515

2. CDPdiacylglycerol:myo-inositol 3-phosphatidyltransferase (rxn06046_c), EC 2.7.8.11
   L-Inositol + CDP-diacylglycerol <=> 1-Phosphatidyl-myo-inositol + CMP + H+  (cytosol)

3. 1-Phosphatidyl-D-myo-inositol inositolphosphohydrolase (rxn06362_c), EC 3.1.4.3, 4.6.1.13
   H2O + 1-Phosphatidyl-myo-inositol <=> H+ + Inositol 1-phosphate + 1,2-Diacyl-sn-glycerol  (cytosol)